De Novo Triacylglycerol Biosynthesis TG(14:1(9Z)/15:0/18:3(6Z,9Z,12Z)) (SMP0064372, PW065382)

Organism: Mus musculus
Category: Metabolic

Description:
A triglyceride (TG, triacylglycerol, TAG, or triacylglyceride) is an ester derived from glycerol and three fatty acids. Triglycerides are the main constituents of body fat in humans and other animals, as well as vegetable fat. They are also present in the blood to enable the bidirectional transference of adipose fat and blood glucose from the liver, and are a major component of human skin oils (Wikipedia). De novo biosynthesis of triglycerides is also known as the phosphatidic acid pathway, and it is mainly associated with the liver and adipose tissue. All membrane-localized enzymes are coloured dark green in the image. First, dihydroxyacetone phosphate (or glycerone phosphate) from glycolysis is used by the cytosolic enzyme glycerol-3-phosphate dehydrogenase [NAD(+)] to synthesize sn-glycerol 3-phosphate. Second, the mitochondrial outer membrane enzyme glycerol-3-phosphate acyltransferase esterifies an acyl-group to the sn-1 position of sn-glycerol 3-phosphate to form 1-acyl-sn-glycerol 3-phosphate (lysophosphatidic acid or LPA). The next three steps are localized to the endoplasmic reticulum membrane. The enzyme 1-acyl-sn-glycerol-3-phosphate acyltransferase converts LPA into phosphatidic acid (1,2-diacyl-sn-glycerol 3-phosphate) by esterifying an acyl-group to the sn-2 position of the glycerol backbone. Next, magnesium-dependent phosphatidate phosphatase catalyzes the conversion of phosphatidic acid into diacylglycerol. Last, the enzyme diacylglycerol O-acyltransferase synthesizes triacylglycerol from diacylglycerol and a fatty acyl-CoA.

Proteins:
Diacylglycerol O-acyltransferase 1 (Dgat1, Q9Z2A7); Glycerol-3-phosphate acyltransferase 1, mitochondrial (Gpam, Q61586); Phosphatidate phosphatase LPIN1 (Lpin1, Q91ZP3); 1-acyl-sn-glycerol-3-phosphate acyltransferase beta (Agpat2, Q8K3K7); Glycerol-3-phosphate dehydrogenase [NAD(+)], cytoplasmic (Gpd1, P13707)

Metabolites:
Coenzyme A; DG(14:1(9Z)/15:0/0:0); Dihydroxyacetone phosphate; Glycerol 3-phosphate; Hydrogen Ion; LPA(14:1(9Z)/0:0); Myristoleoyl-CoA; NAD; NADH; PA(14:1(9Z)/15:0); Pentadecanoyl-CoA; Phosphate; TG(14:1(9Z)/15:0/18:3(6Z,9Z,12Z)); Water; gamma-Linolenoyl-CoA

Steps:
1. NADH + Dihydroxyacetone phosphate + Hydrogen Ion => NAD + Glycerol 3-phosphate; catalysed by Glycerol-3-phosphate dehydrogenase [NAD(+)], cytoplasmic (Gpd1)
2. Myristoleoyl-CoA + Glycerol 3-phosphate => Coenzyme A + LPA(14:1(9Z)/0:0); catalysed by Glycerol-3-phosphate acyltransferase 1, mitochondrial (Gpam)
3. Transport: LPA(14:1(9Z)/0:0) [Mitochondrial Outer Membrane] => LPA(14:1(9Z)/0:0) [Endoplasmic Reticulum Membrane]
4. Pentadecanoyl-CoA + LPA(14:1(9Z)/0:0) => Coenzyme A + PA(14:1(9Z)/15:0); catalysed by 1-acyl-sn-glycerol-3-phosphate acyltransferase beta (Agpat2)
5. Water + PA(14:1(9Z)/15:0) => DG(14:1(9Z)/15:0/0:0) + Phosphate; catalysed by Phosphatidate phosphatase LPIN1 (Lpin1)
6. gamma-Linolenoyl-CoA + DG(14:1(9Z)/15:0/0:0) => Coenzyme A + TG(14:1(9Z)/15:0/18:3(6Z,9Z,12Z)); catalysed by Diacylglycerol O-acyltransferase 1 (Dgat1)

Linked pathways:
Glycolysis via Dihydroxyacetone phosphate